One subsystem of HT29 (SysBioChalmers/EnzymeConstrained_humanModels), a genome-scale metabolic model of Homo sapiens: 77 reactions and 73 genes.

1. HMR_0448, EC 2.7.1.30
   ATP + glycerol → ADP + H+ + sn-glycerol-3-phosphate  (mitochondria)
   Genes: GK5 or GK
   Evidence: PMID 6316940

2. HMR_0579, EC 2.3.1.15
   sn-glycerol-3-phosphate + acyl-CoA pool → CoA + 1-acylglycerol-3P pool  (mitochondria)
   Genes: GPAM or GPAT3 or GPAT4
   Evidence: PMID 12573444, 17170135, 17389595

3. HMR_0580, EC 2.3.1.51
   1-acylglycerol-3P pool + acyl-CoA pool → CoA + phosphatidate-CL pool  (mitochondria)
   Genes: ABHD5 or AGPAT5 or AGPAT3 or AGPAT2 or MBOAT1 or LCLAT1 or AGPAT1
   Evidence: PMID 16620771

4. HMR_0581, EC 2.7.7.41
   CTP + H+ + phosphatidate-CL pool → CDP-diacylglycerol-CL pool + PPi  (mitochondria)
   Genes: CDS2 or CDS1
   Evidence: PMID 1330695, 9115637

5. CDP-Diacylglycerol-Glycerol-3-Phosphate 3-Phosphatidyltransferase, EC 2.7.8.5
   CDP-diacylglycerol-CL pool + sn-glycerol-3-phosphate → CMP + H+ + PGP-CL pool  (mitochondria)
   Genes: PGS1
   Evidence: PMID 10799718, 12531542, 566612

6. HMR_0584, EC 3.1.3.27
   H2O + PGP-CL pool → PG-CL pool + Pi  (mitochondria)
   Evidence: PMID 10799718, 12531542, 566612

7. CDP-Diacylglycerol:Phosphatidylglycerol 3-Phosphatidyltransferase, EC 2.7.8.-
   CDP-diacylglycerol-CL pool + PG-CL pool → CL pool + CMP + H+  (mitochondria)
   Genes: CRLS1
   Evidence: PMID 10799718, 12531542, 1550861, 566612, 7833797

8. HMR_0450, EC 2.7.1.30
   ATP + glycerol → ADP + H+ + sn-glycerol-3-phosphate  (cytosol)
   Genes: GK5 or GK
   Evidence: PMID 15845384, 6316940

9. HMR_0483, EC 1.1.5.3
   sn-glycerol-3-phosphate [cytosol] + ubiquinone [mitochondria] → DHAP [cytosol] + ubiquinol [mitochondria]
   Genes: GPD2
   Evidence: PMID 11955283, 2115809, 2923620, 3338458, 340460, 8401296, 8549872, 8579375, 9171333, 9244403, 9559543

10. HMR_0478, EC 1.1.1.94
   DHAP + H+ + NADPH → NADP+ + sn-glycerol-3-phosphate  (cytosol)
   Genes: GPD1
   Evidence: PMID 16460752

11. HMR_0482, EC 1.1.5.3
   FAD + sn-glycerol-3-phosphate → DHAP + FADH2  (cytosol)
   Genes: GPD2

12. HMR_0479, EC 1.1.1.8
   DHAP + H+ + NADH → NAD+ + sn-glycerol-3-phosphate  (cytosol)
   Genes: GPD1L or GPD1
   Evidence: PMID 17045662, 7772607

13. Phosphatidyl-CMP: Glycerophosphate Phosphatidyltransferase, EC 2.7.8.11
   sn-glycerol-3-phosphate + CDP-diacylglycerol-CL pool → CMP + H+ + PGP-CL pool  (cytosol)
   Genes: PGS1
   Evidence: PMID 10799718

14. Phosphatidylglycerol Phosphate Phosphatase (Homo Sapiens), EC 3.1.3.27
   H2O + PGP-CL pool → Pi + PG-CL pool  (cytosol)
   Genes: PTPMT1
   Evidence: PMID 10799718

15. Cardiolipin Synthase (Homo Sapiens), EC 2.3.1.21
   PG-CL pool + CDP-diacylglycerol-CL pool → CL pool + CMP + H+  (cytosol)
   Genes: CRLS1
   Evidence: PMID 10799718

16. HMR_0481, EC 1.1.1.8
   DHAP + H+ + NADH → NAD+ + sn-glycerol-3-phosphate  (peroxisome)
   Genes: GPD1L or GPD1
   Evidence: PMID 17045662, 7772607

17. HMR_0589, EC 2.3.1.51
   1-acylglycerol-3P pool + acyl-CoA pool → CoA + phosphatidate-LD-PC pool  (cytosol)
   Genes: ABHD5 or AGPAT5 or AGPAT3 or AGPAT2 or MBOAT1 or LCLAT1 or AGPAT1
   Evidence: PMID 16620771

18. Phosphatidate Phosphatase, EC 3.1.3.4
   H2O + phosphatidate-LD-PC pool → 1,2-diacylglycerol-LD-PC pool + Pi  (cytosol)
   Genes: PLPP1 or LPIN2 or PLPPR2 or LPIN3 or LPIN1 or PLPP2 or PLPP5 or PLPP3
   Evidence: PMID 8403799, 9370313

19. Diacylglycerol Cholinephosphotransferase, EC 2.7.8.2
   1,2-diacylglycerol-LD-PC pool + CDP-choline → CMP + H+ + PC-LD pool  (cytosol)
   Genes: CHPT1 or CEPT1
   Evidence: PMID 3029085, 6295501

20. HMR_0623, EC 2.7.8.29
   PC-LD pool + serine → choline + PS-LD pool  (cytosol)
   Genes: PTDSS1
   Evidence: PMID 10718344, 10600531

21. HMR_0636, EC 2.7.1.32
   ATP + choline → ADP + H+ + phosphocholine  (cytosol)
   Genes: CHKB or CHKA
   Evidence: PMID 11964179, 1618328, 199433, 9370318

22. HMR_0638, EC 2.7.7.15
   CTP + H+ + phosphocholine → CDP-choline + PPi  (cytosol)
   Genes: PCYT1A
   Evidence: PMID 10480912, 2557076, 8385107, 9593753

23. HMR_0468, EC 2.7.8.2
   1,2-diacylglycerol-bile-PC pool + CDP-choline → bile-PC pool + CMP + H+  (cytosol)
   Genes: CHPT1 or CEPT1
   Evidence: PMID 3029085, 6295501

24. HMR_0627, EC 4.1.1.65
   H+ + PS-LD pool → CO2 + PE-LD pool  (cytosol)
   Genes: PISD

25. HMR_0622, EC 2.7.8.29
   PE-LD pool + serine → ethanolamine + PS-LD pool  (cytosol)
   Genes: PTDSS2
   Evidence: PMID 15052332

26. HMR_0648, EC 2.7.1.82
   ATP + ethanolamine → ADP + ethanolamine-phosphate + H+  (cytosol)
   Genes: CHKB or CHKA or ETNK1
   Evidence: PMID 216713, 9370318

27. HMR_0651, EC 2.7.7.14
   CTP + ethanolamine-phosphate + H+ → CDP-ethanolamine + PPi  (cytosol)
   Genes: PCYT2
   Evidence: PMID 8385107

28. Ethanolaminephosphotransferase, EC 2.7.8.1
   1,2-diacylglycerol-LD-PE pool + CDP-ethanolamine → CMP + H+ + PE-LD pool  (cytosol)
   Genes: CEPT1 or SELENOI
   Evidence: PMID 17132865

29. Phospholipase D, EC 3.1.4.4
   H2O + PE-LD pool → ethanolamine + H+ + phosphatidate-LD-PE pool  (cytosol)
   Genes: PLD1 or PLD3 or PLD2
   Evidence: PMID 1869526

30. Phosphatidate Phosphatase, EC 3.1.3.4
   H2O + phosphatidate-LD-PE pool → 1,2-diacylglycerol-LD-PE pool + Pi  (cytosol)
   Genes: PLPP1 or LPIN2 or PLPPR2 or LPIN3 or LPIN1 or PLPP2 or PLPP5 or PLPP3
   Evidence: PMID 8403799, 9370313

31. HMR_0643, EC 3.1.1.4
   H2O + PE-LD pool → 1-acyl-PE pool + H+ + fatty acid pool  (cytosol)
   Genes: PLA2G4A or PLA2G12A or PLA2G4F or JMJD7-PLA2G4B or PLAAT3 or PLA2G6 or PLA2G2A or PLA2G4B

32. HMR_0644, EC 2.3.1.23
   1-acyl-PE pool + acyl-CoA pool → CoA + PE-LD pool  (cytosol)
   Genes: LPCAT2 or LPCAT3 or LPCAT1 or LPCAT4

33. S-Adenosyl-L-Methionine:Phosphatidylethanolamine N-Methyltransferase, EC 2.1.1.17
   PE-LD pool + SAM → H+ + PE-NME-LD pool + SAH  (cytosol)
   Genes: PEMT

34. S-Adenosyl-L-Methionine:Phosphatidyl-N-Methylethanolamine N-Methyltransferase, EC 2.1.1.17
   PE-NME-LD pool + SAM → H+ + PPE-NME2-LD pool + SAH  (cytosol)
   Genes: PEMT
   Evidence: PMID 12431977

35. S-Adenosyl-L-Methionine:Phosphatidyl-N-Dimethylethanolamine N-Methyltransferase, EC 2.1.1.17
   PPE-NME2-LD pool + SAM → H+ + PC-LD pool + SAH  (cytosol)
   Genes: PEMT
   Evidence: PMID 12431977

36. Phospholipase D, EC 3.1.4.4
   H2O + PC-LD pool → choline + H+ + phosphatidate-LD-PC pool  (cytosol)
   Genes: PLD1 or PLD3 or PLD2 or PLD6
   Evidence: PMID 10425394, 10818442, 1869526

37. HMR_0630, EC 3.1.1.4
   H2O + PC-LD pool → 2-lysolecithin pool + H+ + fatty acid pool  (cytosol)
   Genes: PLA2G4A or PLA2G12A or PLA2G4F or JMJD7-PLA2G4B or PLAAT3 or PLA2G6 or PLA2G2A or PLA2G4B
   Evidence: PMID 11275266, 14744027, 7356635

38. HMR_0632, EC 2.3.1.23
   2-lysolecithin pool + acyl-CoA pool → CoA + PC-LD pool  (cytosol)
   Genes: LPCAT2 or LPCAT3 or LPCAT1 or LPCAT4

39. Phosphatidylcholine:Sterol O-Acyltransferase, EC 2.3.1.43
   cholesterol + PC-LD pool → 2-lysolecithin pool + cholesterol-ester pool  (cytosol)
   Genes: LCAT
   Evidence: PMID 4335615, 4340992, 9829992

40. HMR_0633, EC 3.1.1.5
   2-lysolecithin pool + H2O → H+ + sn-glycerol-3-PC + fatty acid pool  (cytosol)
   Genes: LYPLA2 or PNPLA6 or PLA2G15 or PLA2G4A or LYPLA1 or PNPLA8 or CLCF1

41. HMR_0635, EC 3.1.4.2
   H2O + sn-glycerol-3-PC → choline + H+ + sn-glycerol-3-phosphate  (cytosol)
   Genes: GPCPD1

42. Glycerophosphocholine Phosphodiesterase, EC 3.1.4.2
   H2O + sn-glycerol-3-PC → choline + H+ + Glycerol 2-Phosphate  (cytosol)
   Genes: GPCPD1
   Evidence: PMID 182119, 3829393

43. HMR_7597
   alkyl-glycerone-3-phosphate + 2 H+ + NADPH + fatty acid pool → 2-acyl-1-alkyl-sn-glycero-3-phosphate + H2O + NADP+  (cytosol)

44. HMR_0645, EC 3.1.1.5
   1-acyl-PE pool + H2O → H+ + sn-glycerol-3-PE + fatty acid pool  (cytosol)
   Genes: LYPLA2 or PNPLA6 or PLA2G15 or PLA2G4A or LYPLA1 or PNPLA8 or CLCF1

45. HMR_0646, EC 3.1.4.2
   H2O + sn-glycerol-3-PE → ethanolamine + H+ + sn-glycerol-3-phosphate  (cytosol)
   Genes: GPCPD1

46. HMR_0615, EC 2.7.8.1
   1,2-diacylglycerol-LD-PS pool + CDP-ethanolamine → CMP + H+ + PE-PS-LD pool  (cytosol)
   Genes: CEPT1 or SELENOI
   Evidence: PMID 17132865

47. HMR_0616, EC 4.1.1.65
   CO2 + PE-PS-LD pool → H+ + PS-LD pool  (cytosol)
   Genes: PISD
   Evidence: PMID 15052332, 6859873, 9211308

48. HMR_0660, EC 3.1.4.4
   H2O + PS-LD pool → H+ + phosphatidate-LD-PS pool + serine  (cytosol)
   Genes: PLD1 or PLD3 or PLD2
   Evidence: PMID 11182251

49. HMR_0599, EC 3.1.3.4
   H2O + phosphatidate-LD-PS pool → 1,2-diacylglycerol-LD-PS pool + Pi  (cytosol)
   Genes: PLPP1 or LPIN2 or PLPPR2 or LPIN3 or LPIN1 or PLPP2 or PLPP5 or PLPP3
   Evidence: PMID 8403799, 9370313

50. HMR_0590, EC 2.3.1.51
   1-acylglycerol-3P pool + acyl-CoA pool → CoA + phosphatidate-LD-PE pool  (cytosol)
   Genes: ABHD5 or AGPAT5 or AGPAT3 or AGPAT2 or MBOAT1 or LCLAT1 or AGPAT1
   Evidence: PMID 16620771

51. HMR_0591, EC 2.3.1.51
   1-acylglycerol-3P pool + acyl-CoA pool → CoA + phosphatidate-LD-PS pool  (cytosol)
   Genes: ABHD5 or AGPAT5 or AGPAT3 or AGPAT2 or MBOAT1 or LCLAT1 or AGPAT1
   Evidence: PMID 16620771

52. HMR_0592, EC 2.3.1.51
   1-acylglycerol-3P pool + acyl-CoA pool → CoA + phosphatidate-LD-PI pool  (cytosol)
   Genes: ABHD5 or AGPAT5 or AGPAT3 or AGPAT2 or MBOAT1 or LCLAT1 or AGPAT1
   Evidence: PMID 16620771

53. HMR_0600, EC 3.1.3.4
   H2O + phosphatidate-LD-PI pool → 1,2-diacylglycerol-LD-PI pool + Pi  (cytosol)
   Genes: PLPP1 or LPIN2 or PLPPR2 or LPIN3 or LPIN1 or PLPP2 or PLPP5 or PLPP3
   Evidence: PMID 8403799, 9370313

54. HMR_0607, EC 2.7.7.41
   CDP-diacylglycerol-LD-PI pool + PPi ⇌ CTP + H+ + phosphatidate-LD-PI pool  (cytosol)
   Genes: CDS2 or CDS1
   Evidence: PMID 1330695, 9370329

55. Phosphatidate Cytidylyltransferase, EC 2.7.7.41
   CTP + H+ + phosphatidate-LD-PI pool → CDP-diacylglycerol-LD-PI pool + PPi  (cytosol)
   Genes: CDS2 or CDS1

56. HMR_0610, EC 2.7.8.11
   CDP-diacylglycerol-LD-PI pool + inositol → CMP + H+ + PI pool  (cytosol)
   Genes: CDIPT
   Evidence: PMID 9370331

57. 1-Acylglycerol-3-Phosphate O-Acyltransferase, EC 2.3.1.51
   1-acylglycerol-3P pool + acyl-CoA pool → CoA + phosphatidate-LD-SM pool  (cytosol)
   Genes: ABHD5 or AGPAT5 or AGPAT3 or AGPAT2 or MBOAT1 or LCLAT1 or AGPAT1
   Evidence: PMID 16620771

58. Phosphatidate Phosphatase, EC 3.1.3.4
   H2O + phosphatidate-LD-SM pool → 1,2-diacylglycerol-LD-SM pool + Pi  (cytosol)
   Genes: PLPP1 or LPIN2 or PLPPR2 or LPIN3 or LPIN1 or PLPP2 or PLPP5 or PLPP3
   Evidence: PMID 8403799, 9370313

59. HMR_0594, EC 2.3.1.51
   1-acylglycerol-3P-bile-PC pool + acyl-CoA-bile-PC pool → CoA + phosphatidate-bile-PC pool  (cytosol)
   Genes: ABHD5 or AGPAT5 or AGPAT3 or AGPAT2 or MBOAT1 or LCLAT1 or AGPAT1
   Evidence: PMID 16620771

60. HMR_0602, EC 3.1.3.4
   H2O + phosphatidate-bile-PC pool → 1,2-diacylglycerol-bile-PC pool + Pi  (cytosol)
   Genes: PLPP1 or LPIN2 or PLPPR2 or LPIN3 or LPIN1 or PLPP2 or PLPP5 or PLPP3
   Evidence: PMID 15258914, 17463059

61. HMR_0613, EC 2.7.8.11
   CDP-diacylglycerol-LD-PI pool + inositol → CMP + H+ + PI pool  (endoplasmic reticulum)
   Genes: CDIPT
   Evidence: PMID 9370331

62. HMR_7591, EC 1.1.1.2
   NADP+ + 1-acylglycerol-3P pool ⇌ acylglycerone-phosphate + H+ + NADPH  (cytosol)
   Genes: AKR1A1
   Evidence: PMID 7669785

63. HMR_7594, EC 2.5.1.26
   acylglycerone-phosphate + Hydroxy Alkyl Chain → alkyl-glycerone-3-phosphate + H+ + fatty acid pool  (peroxisome)
   Genes: AGPS

64. ATP:Glycerone Phosphotransferase, EC 2.7.1.29
   ATP + glycerone → ADP + DHAP + H+  (extracellular)
   Genes: TKFC

65. HMR_8523, EC 3.1.4.4
   H2O + PC-LD pool → choline + H+ + phosphatidate-LD-PC pool  (Golgi apparatus)
   Genes: PLD1 or PLD3 or PLD2

66. Phosphatidate Cytidylyltransferase, EC 2.7.7.41
   CTP + H+ + phosphatidate-LD-PI pool → PPi + CDP-diacylglycerol-LD-PI pool  (mitochondria)
   Genes: CDS2 or CDS1

67. Diacylglycerol Phosphate Kinase (Homo Sapiens), EC 2.7.1.107
   1,2-diacylglycerol-LD-TAG pool + ATP ⇌ ADP + H+ + phosphatidate-LD-TAG pool  (nucleus)
   Genes: DGKZ

68. Phosphatidylethanolamine N-Methyltransferase, EC 2.1.1.17
   PE-LD pool + 3 SAM → 3 H+ + PC-LD pool + 3 SAH  (endoplasmic reticulum)
   Genes: PEMT
   Evidence: PMID 9989271

69. HMR_8525, EC 3.1.4.4
   H2O + PC-LD pool → choline + H+ + phosphatidate-LD-PC pool  (endoplasmic reticulum)
   Genes: PLD1 or PLD3 or PLD2

70. Phosphatidylserine Decarboxylase, EC 4.1.1.65
   H+ + PS-LD pool → CO2 + PE-LD pool  (mitochondria)
   Genes: PISD
   Evidence: PMID 15052331, 9370338

71. Phosphatidylethanolamine N-Methyltransferase, EC 2.1.1.17
   PE-LD pool + 3 SAM → 3 H+ + 3 SAH + PC-LD pool  (mitochondria)
   Genes: PEMT
   Evidence: PMID 9989271

72. Choline Phosphatase, EC 3.1.4.4
   H2O + PC-LD pool → choline + H+ + phosphatidate-LD-PC pool  (mitochondria)
   Genes: PLD1
   Evidence: PMID 11481335, 8530346

73. Alcohol Dehydrogenase (NADP+), EC 1.1.1.2
   alkyl-glycerone-3-phosphate + H+ + NADPH → NADP+ + 1-Alkyl-Sn-Glycerol 3-Phosphate  (cytosol)
   Genes: AKR1A1
   Evidence: PMID 3615425

74. HMR_7611, EC 3.1.1.47
   2-acetyl-1-alkyl-sn-glycero-3-phosphocholine + H2O → 1-organyl-2-lyso-sn-glycero-3-phosphocholine + acetate + H+  (cytosol)
   Genes: PAFAH1B1 or PAFAH1B3 or PAFAH2 or PAFAH1B2

75. HMR_7613, EC 2.3.1.67
   1-organyl-2-lyso-sn-glycero-3-phosphocholine + acetyl-CoA → 2-acetyl-1-alkyl-sn-glycero-3-phosphocholine + CoA  (cytosol)
   Genes: LPCAT2 or LPCAT1

76. HMR_8518, EC 3.1.1.47
   2-acetyl-1-alkyl-sn-glycero-3-phosphocholine + H2O → 1-alkyl-2-lysoglycerol-3-phosphocholine + acetate + H+  (cytosol)
   Genes: PAFAH1B1 or PAFAH1B3 or PAFAH2 or PAFAH1B2

77. HMR_8521
   1-alkyl-2-lysoglycerol-3-phosphocholine + acetyl-CoA → 2-acetyl-1-alkyl-sn-glycero-3-phosphocholine + CoA  (cytosol)
   Genes: LPCAT2 or LPCAT1 or LPCAT4

Subsystem: Glycerophospholipid metabolism